De Novo Triacylglycerol Biosynthesis TG(20:0/a-17:0/i-21:0) (SMP0105621, PW106662)

Organism: Rattus norvegicus
Category: Metabolic

Reactions:
1. NADH + Dihydroxyacetone phosphate + Hydrogen Ion => NAD + Glycerol 3-phosphate; catalyst: Glycerol-3-phosphate dehydrogenase [NAD(+)], cytoplasmic (Gpd1l)
2. Eicosanoyl-CoA + Glycerol 3-phosphate => Coenzyme A + LPA(20:0/0:0); catalyst: Glycerol-3-phosphate acyltransferase 2, mitochondrial (Gpat2)
3. Transport: LPA(20:0/0:0) [Mitochondrial Outer Membrane] => LPA(20:0/0:0) [Endoplasmic Reticulum Membrane]
4. Anteisoheptadecanoyl-CoA + LPA(20:0/0:0) => Coenzyme A + PA(20:0/a-17:0); catalyst: 1-acylglycerol-3-phosphate O-acyltransferase 1
5. Water + PA(20:0/a-17:0) => DG(20:0/a-17:0/0:0) + Phosphate; catalyst: Lipin 2
6. Isoheneicosanoyl-CoA + DG(20:0/a-17:0/0:0) => Coenzyme A + TG(20:0/a-17:0/i-21:0); catalyst: Diacylglycerol O-acyltransferase (Dgat1)

Linked pathways:
Glycolysis via Dihydroxyacetone phosphate

Proteins:
Glycerol-3-phosphate dehydrogenase [NAD(+)] (Gpd1l, D3ZAP9); Glycerol-3-phosphate acyltransferase 2, mitochondrial (Gpat2, D3ZI76); 1-acylglycerol-3-phosphate O-acyltransferase 1; Lipin 2; Diacylglycerol O-acyltransferase 1 (Dgat1, Q9ERM3)

Metabolites:
Anteisoheptadecanoyl-CoA; Coenzyme A; DG(20:0/a-17:0/0:0); Dihydroxyacetone phosphate; Eicosanoyl-CoA; Glycerol 3-phosphate; Hydrogen Ion; Isoheneicosanoyl-CoA; LPA(20:0/0:0); NAD; NADH; PA(20:0/a-17:0); Phosphate; TG(20:0/a-17:0/i-21:0); Water

Summary:
A triglyceride (TG, triacylglycerol, TAG, or triacylglyceride) is an ester derived from glycerol and three fatty acids. Triglycerides are the main constituents of body fat in humans and other animals, as well as vegetable fat. They are also present in the blood to enable the bidirectional transference of adipose fat and blood glucose from the liver, and are a major component of human skin oils (Wikipedia). De novo biosynthesis of triglycerides is also known as the phosphatidic acid pathway, and it is mainly associated with the liver and adipose tissue. All membrane-localized enzymes are coloured dark green in the image. First, dihydroxyacetone phosphate (or glycerone phosphate) from glycolysis is used by the cytosolic enzyme glycerol-3-phosphate dehydrogenase [NAD(+)] to synthesize sn-glycerol 3-phosphate. Second, the mitochondrial outer membrane enzyme glycerol-3-phosphate acyltransferase esterifies an acyl-group to the sn-1 position of sn-glycerol 3-phosphate to form 1-acyl-sn-glycerol 3-phosphate (lysophosphatidic acid or LPA). The next three steps are localized to the endoplasmic reticulum membrane. The enzyme 1-acyl-sn-glycerol-3-phosphate acyltransferase converts LPA into phosphatidic acid (1,2-diacyl-sn-glycerol 3-phosphate) by esterifying an acyl-group to the sn-2 position of the glycerol backbone. Next, magnesium-dependent phosphatidate phosphatase catalyzes the conversion of phosphatidic acid into diacylglycerol. Last, the enzyme diacylglycerol O-acyltransferase synthesizes triacylglycerol from diacylglycerol and a fatty acyl-CoA.